reduced_model_S29 (LewisLabUCSD/iCHO3K): FATTY ACID METABOLISM (part 7 of 8)
Organism: an organism or community that the file does not name
1270 reactions and 128 genes.

973. fatty-acyl-CoA elongase (n-C24:0CoA)
   proton + docosanoyl coenzyme a + malonyl-coa → co2 + coenzyme a + 3-oxotetracosanoyl-coa  (endoplasmic reticulum)
   Genes: Elovl1 or Elovl7 or Elovl3

974. Hydroxysteroid 17-Beta Dehydrogenase 2 (n-C24:0CoA)
   proton + nicotinamide adenine dinucleotide phosphate - reduced + 3-oxotetracosanoyl-coa ⇌ nicotinamide adenine dinucleotide phosphate + 3-hydroxytetracosanoyl-coa  (endoplasmic reticulum)
   Genes: Hsd17b12

975. Hydroxy-Acyl-CoA Dehydrogenase (n-C24:0CoA)
   3-hydroxytetracosanoyl-coa ⇌ h2o + (2e)-tetracosenoyl-coa  (endoplasmic reticulum)
   Genes: Hacd2 or Hacd1

976. Trans-2,3-Enoyl-CoA Reductase (n-C24:0CoA)
   proton + nicotinamide adenine dinucleotide phosphate - reduced + (2e)-tetracosenoyl-coa ⇌ nicotinamide adenine dinucleotide phosphate + Lignoceroyl coenzyme A  (endoplasmic reticulum)
   Genes: Tecr or Tecrl

977. fatty-acyl-CoA elongase (n-C26:0CoA)
   proton + Lignoceroyl coenzyme A + malonyl-coa → co2 + coenzyme a + 3 oxohexacosyl coa  (endoplasmic reticulum)
   Genes: Elovl1

978. Hydroxysteroid 17-Beta Dehydrogenase 2 (n-C26:0CoA)
   proton + nicotinamide adenine dinucleotide phosphate - reduced + 3 oxohexacosyl coa ⇌ nicotinamide adenine dinucleotide phosphate + 3-hydroxyhexacosanoyl coa  (endoplasmic reticulum)
   Genes: Hsd17b12

979. Hydroxy-Acyl-CoA Dehydrogenase (n-C26:0CoA)
   3-hydroxyhexacosanoyl coa ⇌ h2o + trans-2,3-dehydrohexacosanoyl-coa  (endoplasmic reticulum)
   Genes: Hacd2 or Hacd1

980. Trans-2,3-Enoyl-CoA Reductase (n-C26:0CoA)
   5 proton + nicotinamide adenine dinucleotide phosphate - reduced + trans-2,3-dehydrohexacosanoyl-coa ⇌ nicotinamide adenine dinucleotide phosphate + hexacosanoyl coa n c260coa c47h82n7o17p3s  (endoplasmic reticulum)
   Genes: Tecr or Tecrl

981. Long-Chain-Fatty-Acid Coenzyme A Ligase
   coenzyme a + Hexacosanoic acid + atp c10h12n5o13p3 ⇌ amp c10h12n5o7p + hexacosanoyl coa n c260coa c47h82n7o17p3s + diphosphate  (endoplasmic reticulum)
   Genes: Acsl4 or Acsbg1 or Acsl3 or Acsbg2 or Slc27a2 or Acsl1 or Acsl6 or Acsl5

982. Long-Chain-Fatty-Acid Coenzyme A Ligase
   coenzyme a + lignocerate + atp c10h12n5o13p3 ⇌ amp c10h12n5o7p + Lignoceroyl coenzyme A + diphosphate  (endoplasmic reticulum)
   Genes: Acsl4 or Acsbg1 or Acsl3 or Acsbg2 or Slc27a2 or Acsl1 or Acsl6 or Acsl5

983. Long-Chain-Fatty-Acid Coenzyme A Ligase
   coenzyme a + docosanoic acid + atp c10h12n5o13p3 ⇌ amp c10h12n5o7p + docosanoyl coenzyme a + diphosphate  (endoplasmic reticulum)
   Genes: Acsl4 or Acsbg1 or Acsl3 or Acsbg2 or Slc27a2 or Acsl1 or Acsl6 or Acsl5

984. Long-Chain-Fatty-Acid Coenzyme A Ligase
   coenzyme a + arachidic acid + atp c10h12n5o13p3 ⇌ amp c10h12n5o7p + arachidyl coenzyme a + diphosphate  (endoplasmic reticulum)
   Genes: Acsl4 or Acsbg1 or Acsl3 or Acsbg2 or Slc27a2 or Acsl1 or Acsl6 or Acsl5

985. Trans-2,3-Enoyl-CoA Reductase (n-C18:0CoA)
   proton + nicotinamide adenine dinucleotide phosphate - reduced + trans-octadec-2-enoyl-coa ⇌ nicotinamide adenine dinucleotide phosphate + stearoyl-coa (n-c18:0coa)  (endoplasmic reticulum)
   Genes: Tecr or Tecrl

986. Long-Chain-Fatty-Acid Coenzyme A Ligase
   coenzyme a + elaidic acid + atp c10h12n5o13p3 ⇌ amp c10h12n5o7p + 9e-octadecenoic acid + diphosphate  (endoplasmic reticulum)
   Genes: Acsl4 or Acsbg1 or Acsl3 or Acsbg2 or Slc27a2 or Acsl1 or Acsl6 or Acsl5

987. Long-Chain-Fatty-Acid Coenzyme A Ligase
   coenzyme a + 13z-octadecenoic acid + atp c10h12n5o13p3 ⇌ amp c10h12n5o7p + 13z-octadecenoyl coenzyme a + diphosphate  (endoplasmic reticulum)
   Genes: Acsl4 or Acsbg1 or Acsl3 or Acsbg2 or Slc27a2 or Acsl1 or Acsl6 or Acsl5

988. Long-Chain-Fatty-Acid Coenzyme A Ligase
   coenzyme a + vaccenic acid + atp c10h12n5o13p3 ⇌ amp c10h12n5o7p + cis-vaccenoyl CoA + diphosphate  (endoplasmic reticulum)
   Genes: Acsl4 or Acsbg1 or Acsl3 or Acsbg2 or Slc27a2 or Acsl1 or Acsl6 or Acsl5

989. Trans-2,3-Enoyl-CoA Reductase (n-C18:1CoA)
   proton + nicotinamide adenine dinucleotide phosphate - reduced + (2E,9Z)-octadecadienoyl-CoA(4-) ⇌ nicotinamide adenine dinucleotide phosphate + cis-vaccenoyl CoA  (endoplasmic reticulum)
   Genes: Tecr or Tecrl

990. Long-Chain-Fatty-Acid Coenzyme A Ligase
   coenzyme a + linoelaidic acid (all trans c18:2) + atp c10h12n5o13p3 ⇌ amp c10h12n5o7p + 6Z,9Z-octadecadienoyl-CoA + diphosphate  (endoplasmic reticulum)
   Genes: Acsl4 or Acsbg1 or Acsl3 or Acsbg2 or Slc27a2 or Acsl1 or Acsl6 or Acsl5

991. Long-Chain-Fatty-Acid Coenzyme A Ligase
   coenzyme a + nonadecanoic acid + atp c10h12n5o13p3 ⇌ amp c10h12n5o7p + nonadecanoyl coenzyme a + diphosphate  (endoplasmic reticulum)
   Genes: Acsl4 or Acsbg1 or Acsl3 or Acsbg2 or Slc27a2 or Acsl1 or Acsl6 or Acsl5

992. Long-Chain-Fatty-Acid Coenzyme A Ligase
   coenzyme a + 11-cis-eicosenoate + atp c10h12n5o13p3 ⇌ amp c10h12n5o7p + 11-cis-eicosenoyl-coa + diphosphate  (endoplasmic reticulum)
   Genes: Acsl4 or Acsbg1 or Acsl3 or Acsbg2 or Slc27a2 or Acsl1 or Acsl6 or Acsl5

993. RE3225
   proton + 11-cis-eicosenoyl-coa + malonyl-coa → co2 + coenzyme a + 3-oxo-13cis-docosenoyl-coa  (endoplasmic reticulum)
   Genes: Elovl1 or Elovl2 or Elovl3 or Elovl4 or Elovl5 or LOC100763438 or Elovl7

994. RE3230
   proton + nicotinamide adenine dinucleotide phosphate - reduced + 3-oxo-13cis-docosenoyl-coa ⇌ nicotinamide adenine dinucleotide phosphate + 3(s)-hydroxy-13cis-docosenoyl-coa  (endoplasmic reticulum)

995. Hydroxy-Acyl-CoA Dehydrogenase (n-C22:1CoA)
   3(s)-hydroxy-13cis-docosenoyl-coa ⇌ h2o + trans,cis-2,13-docosadienoyl-coa  (endoplasmic reticulum)
   Genes: Ehhadh

996. RE3232
   proton + nicotinamide adenine dinucleotide phosphate - reduced + trans,cis-2,13-docosadienoyl-coa ⇌ nicotinamide adenine dinucleotide phosphate + Docosenoyl-CoA  (endoplasmic reticulum)
   Genes: Tecr

997. fatty-acyl-CoA elongase (n-C24:1CoA)
   proton + Docosenoyl-CoA + malonyl-coa → co2 + coenzyme a + 3-oxo-docosa-7,10,13,16-all-cis-tetraenoyl-coa  (endoplasmic reticulum)
   Genes: Elovl1

998. Hydroxysteroid 17-Beta Dehydrogenase 2 (n-C24:1CoA)
   proton + nicotinamide adenine dinucleotide phosphate - reduced + 3-oxo-docosa-7,10,13,16-all-cis-tetraenoyl-coa ⇌ nicotinamide adenine dinucleotide phosphate + (3R,15Z)-3-hydroxytetracosenoyl-CoA(4-)  (endoplasmic reticulum)
   Genes: Hsd17b12

999. Hydroxy-Acyl-CoA Dehydrogenase (n-C24:1CoA)
   (3R,15Z)-3-hydroxytetracosenoyl-CoA(4-) ⇌ h2o + trans,cis-2,15-tetracosadienoyl-coa  (endoplasmic reticulum)
   Genes: Hacd3 or Hacd2 or Hacd1 or Hacd4

1000. RE3236
   proton + nicotinamide adenine dinucleotide phosphate - reduced + trans,cis-2,15-tetracosadienoyl-coa ⇌ nicotinamide adenine dinucleotide phosphate + nervonyl coenzyme a  (endoplasmic reticulum)
   Genes: Tecr

1001. Long-Chain-Fatty-Acid Coenzyme A Ligase
   coenzyme a + nervonic acid + atp c10h12n5o13p3 ⇌ amp c10h12n5o7p + nervonyl coenzyme a + diphosphate  (endoplasmic reticulum)
   Genes: Acsl4 or Acsbg1 or Acsl3 or Acsbg2 or Slc27a2 or Acsl1 or Acsl6 or Acsl5

1002. Long-Chain-Fatty-Acid Coenzyme A Ligase
   coenzyme a + 13-docosenoate + atp c10h12n5o13p3 ⇌ amp c10h12n5o7p + Docosenoyl-CoA + diphosphate  (endoplasmic reticulum)
   Genes: Acsl4 or Acsbg1 or Acsl3 or Acsbg2 or Slc27a2 or Acsl1 or Acsl6 or Acsl5

1003. RE3226
   proton + Docosenoyl-CoA + malonyl-coa → co2 + coenzyme a + 3-oxo-cis-15-tetracosaenoyl-coa  (endoplasmic reticulum)
   Genes: Elovl1 or Elovl2 or Elovl3 or Elovl4 or Elovl5 or LOC100763438 or Elovl7

1004. RE3234
   proton + nicotinamide adenine dinucleotide phosphate - reduced + 3-oxo-cis-15-tetracosaenoyl-coa ⇌ nicotinamide adenine dinucleotide phosphate + 3(s)-hydroxy-cis-15-tetracosaenoyl-coa  (endoplasmic reticulum)

1005. Hydroxy-Acyl-CoA Dehydrogenase (n-C22:4CoA)
   3(s)-hydroxy-cis-15-tetracosaenoyl-coa ⇌ h2o + 2e,7z,10z,13z,16z-docosapentaenoyl-coa  (endoplasmic reticulum)
   Genes: Hacd3 or Hacd2 or Hacd1 or Hacd4

1006. RE3153R
   3(s)-hydroxy-docosa-7,10,13,16-all-cis-tetraenoyl-coa ⇌ h2o + 2e,7z,10z,13z,16z-docosapentaenoyl-coa  (endoplasmic reticulum)
   Genes: Ehhadh

1007. Trans-2,3-Enoyl-CoA Reductase (n-C22:4CoA)
   proton + nicotinamide adenine dinucleotide phosphate - reduced + 2e,7z,10z,13z,16z-docosapentaenoyl-coa ⇌ nicotinamide adenine dinucleotide phosphate + adrenyl coenzyme a  (endoplasmic reticulum)
   Genes: Tecr or Tecrl

1008. fatty-acyl-CoA elongase (n-C24:4CoA)
   proton + adrenyl coenzyme a + malonyl-coa → co2 + coenzyme a + 3-oxo-tetracosa-9,12,15,18-all-cis-tetraenoyl-coa  (endoplasmic reticulum)
   Genes: Elovl1 or Elovl7 or Elovl5 or Elovl4 or Elovl3 or Elovl2 or LOC100763438

1009. Hydroxysteroid 17-Beta Dehydrogenase 2 (n-C24:4CoA)
   proton + nicotinamide adenine dinucleotide phosphate - reduced + 3-oxo-tetracosa-9,12,15,18-all-cis-tetraenoyl-coa ⇌ nicotinamide adenine dinucleotide phosphate + 3(s)-hydroxy-tetracosa-12,15,18,21-all-cis-tetraenoyl-coa  (endoplasmic reticulum)

1010. Hydroxy-Acyl-CoA Dehydrogenase (n-C24:4CoA)
   3(s)-hydroxy-tetracosa-12,15,18,21-all-cis-tetraenoyl-coa ⇌ h2o + 2-trans-9,12,15,18-all-cis-tetracosapentaenoyl-coa  (endoplasmic reticulum)
   Genes: Ehhadh

1011. Trans-2,3-Enoyl-CoA Reductase (n-C24:4CoA)
   proton + nicotinamide adenine dinucleotide phosphate - reduced + 2-trans-9,12,15,18-all-cis-tetracosapentaenoyl-coa ⇌ nicotinamide adenine dinucleotide phosphate + tetracosatetraenoyl coenzyme a  (endoplasmic reticulum)
   Genes: Tecr or Tecrl

1012. fatty acyl-CoA desaturase (n-C24:4CoA -> n-C24:5CoA)
   o2 + 2 proton + tetracosatetraenoyl coenzyme a + 2 ferrocytochrome b5 → 2 h2o + tetracosapentaenoyl coenzyme a, n-6 + 2 ferricytochrome b5  (endoplasmic reticulum)
   Genes: Fads2 or Fads3

1013. Long-Chain-Fatty-Acid- Coenzyme A Ligase
   coenzyme a + 6z,9z,12z,15z,18z-tetracosapentaenoic acid + atp c10h12n5o13p3 ⇌ amp c10h12n5o7p + tetracosapentaenoyl coenzyme a, n-6 + diphosphate  (endoplasmic reticulum)
   Genes: Slc27a2 or Acsl4 or Acsl3 or Acsl1 or Acsl5 or Acsl6

1014. Long-Chain-Fatty-Acid Coenzyme A Ligase
   coenzyme a + 9z,12z,15z,18z-tetracosatetraenoic acid + atp c10h12n5o13p3 ⇌ amp c10h12n5o7p + tetracosatetraenoyl coenzyme a + diphosphate  (endoplasmic reticulum)
   Genes: Acsl4 or Acsbg1 or Acsl3 or Acsbg2 or Slc27a2 or Acsl1 or Acsl6 or Acsl5

1015. RE3175R
   proton + nicotinamide adenine dinucleotide phosphate - reduced + 3-oxo-tetracosa-12,15,18,21-all-cis-tetraenoyl-coa ⇌ nicotinamide adenine dinucleotide phosphate + 3(s)-hydroxy-tetracosa-12,15,18,21-all-cis-tetraenoyl-coa  (endoplasmic reticulum)
   Genes: Tecr

1016. RE3176
   3(s)-hydroxy-tetracosa-12,15,18,21-all-cis-tetraenoyl-coa ⇌ h2o + trans,cis,cis,cis,cis-2,12,15,18,21-tetracosapentaenoyl-coa  (endoplasmic reticulum)
   Genes: Ehhadh

1017. RE3173
   proton + nicotinamide adenine dinucleotide phosphate - reduced + trans,cis,cis,cis,cis-2,12,15,18,21-tetracosapentaenoyl-coa ⇌ nicotinamide adenine dinucleotide phosphate + all-cis-12,15,18,21-tetracosatetraenoyl-coa  (endoplasmic reticulum)
   Genes: Tecr

1018. Long-Chain-Fatty-Acid Coenzyme A Ligase
   coenzyme a + adrenic acid + atp c10h12n5o13p3 ⇌ amp c10h12n5o7p + adrenyl coenzyme a + diphosphate  (endoplasmic reticulum)
   Genes: Acsl4 or Acsbg1 or Acsl3 or Acsbg2 or Slc27a2 or Acsl1 or Acsl6 or Acsl5

1019. RE3229
   proton + nicotinamide adenine dinucleotide phosphate - reduced + trans,cis-2,11-eicosadienoyl-coa ⇌ nicotinamide adenine dinucleotide phosphate + 11-cis-eicosenoyl-coa  (endoplasmic reticulum)
   Genes: Tecr

1020. Long-Chain-Fatty-Acid Coenzyme A Ligase
   coenzyme a + 13z-eicosenoic acid + atp c10h12n5o13p3 ⇌ amp c10h12n5o7p + 13z-eicosenoyl coenzyme a + diphosphate  (endoplasmic reticulum)
   Genes: Acsl4 or Acsbg1 or Acsl3 or Acsbg2 or Slc27a2 or Acsl1 or Acsl6 or Acsl5

1021. Long-Chain-Fatty-Acid Coenzyme A Ligase
   coenzyme a + 9z-eicosenoic acid + atp c10h12n5o13p3 ⇌ amp c10h12n5o7p + 9z-eicosenoyl coenzyme a + diphosphate  (endoplasmic reticulum)
   Genes: Acsl4 or Acsbg1 or Acsl3 or Acsbg2 or Slc27a2 or Acsl1 or Acsl6 or Acsl5

1022. Long-Chain-Fatty-Acid Coenzyme A Ligase
   coenzyme a + 8z,11z-eicosadienoic acid + atp c10h12n5o13p3 ⇌ amp c10h12n5o7p + 8z,11z-eicosadienoyl coenzyme a + diphosphate  (endoplasmic reticulum)
   Genes: Acsl4 or Acsbg1 or Acsl3 or Acsbg2 or Slc27a2 or Acsl1 or Acsl6 or Acsl5

1023. Long-Chain-Fatty-Acid Coenzyme A Ligase
   coenzyme a + 5z,8z,11z-eicosatrienoic acid + atp c10h12n5o13p3 ⇌ proton + amp c10h12n5o7p + 5z,8z,11z-eicosatrienoyl coenzyme a + diphosphate  (endoplasmic reticulum)
   Genes: Acsl4 or Acsbg1 or Acsl3 or Acsbg2 or Slc27a2 or Acsl1 or Acsl6 or Acsl5

1024. Long-Chain-Fatty-Acid Coenzyme A Ligase
   coenzyme a + heneicosanoic acid + atp c10h12n5o13p3 ⇌ amp c10h12n5o7p + heneicosanoyl coenzyme a + diphosphate  (endoplasmic reticulum)
   Genes: Acsl4 or Acsbg1 or Acsl3 or Acsbg2 or Slc27a2 or Acsl1 or Acsl6 or Acsl5

1025. Long-Chain-Fatty-Acid Coenzyme A Ligase
   coenzyme a + 11z-docosenoic acid + atp c10h12n5o13p3 ⇌ amp c10h12n5o7p + 11z-docosenoyl coenzyme a + diphosphate  (endoplasmic reticulum)
   Genes: Acsl4 or Acsbg1 or Acsl3 or Acsbg2 or Slc27a2 or Acsl1 or Acsl6 or Acsl5

1026. Long-Chain-Fatty-Acid Coenzyme A Ligase
   coenzyme a + tricosanoic acid + atp c10h12n5o13p3 ⇌ amp c10h12n5o7p + tricosanoyl coenzyme a + diphosphate  (endoplasmic reticulum)
   Genes: Acsl4 or Acsbg1 or Acsl3 or Acsbg2 or Slc27a2 or Acsl1 or Acsl6 or Acsl5

1027. Long-Chain-Fatty-Acid Coenzyme A Ligase
   coenzyme a + 17z-hexacosenoic acid + atp c10h12n5o13p3 ⇌ amp c10h12n5o7p + 17z-hexacosenoyl coenzyme a + diphosphate  (endoplasmic reticulum)
   Genes: Acsl4 or Acsbg1 or Acsl3 or Acsbg2 or Slc27a2 or Acsl1 or Acsl6 or Acsl5

1028. Long-Chain-Fatty-Acid Coenzyme A Ligase
   coenzyme a + stearidonic acid c18:4, n-3 + atp c10h12n5o13p3 ⇌ amp c10h12n5o7p + stearidonyl coenzyme a + diphosphate  (endoplasmic reticulum)
   Genes: Acsl4 or Acsbg1 or Acsl3 or Acsbg2 or Slc27a2 or Acsl1 or Acsl6 or Acsl5

1029. fatty-acyl-CoA elongase (n-C20:4CoA)
   proton + stearidonyl coenzyme a + malonyl-coa → co2 + coenzyme a + 3-oxo-eicosa-8,11,14,17-all-cis-tetraenoyl-coa  (endoplasmic reticulum)
   Genes: Elovl5

1030. Hydroxysteroid 17-Beta Dehydrogenase 2 (n-C20:4CoA)
   proton + nicotinamide adenine dinucleotide phosphate - reduced + 3-oxo-eicosa-8,11,14,17-all-cis-tetraenoyl-coa ⇌ nicotinamide adenine dinucleotide phosphate + 3(s)-hydroxy-all-cis-8,11,14,17-eicosatetraenoyl-coa  (endoplasmic reticulum)
   Genes: Hsd17b12

1031. Hydroxy-Acyl-CoA Dehydrogenase (n-C20:4CoA)
   3(s)-hydroxy-all-cis-8,11,14,17-eicosatetraenoyl-coa ⇌ h2o + eicosa-2e,8z,11z,14z,17z-pentaenoyl-coa  (endoplasmic reticulum)
   Genes: Hacd3 or Hacd2 or Hacd1 or Hacd4

1032. RE3106R
   proton + nicotinamide adenine dinucleotide phosphate - reduced + eicosa-2e,8z,11z,14z,17z-pentaenoyl-coa ⇌ nicotinamide adenine dinucleotide phosphate + eicosatetranoyl coenzyme a  (endoplasmic reticulum)
   Genes: Tecr

1033. Long-Chain-Fatty-Acid Coenzyme A Ligase
   coenzyme a + omega-3-arachidonic acid + atp c10h12n5o13p3 ⇌ amp c10h12n5o7p + eicosatetranoyl coenzyme a + diphosphate  (endoplasmic reticulum)
   Genes: Acsl4 or Acsbg1 or Acsl3 or Acsbg2 or Slc27a2 or Acsl1 or Acsl6 or Acsl5

1034. RE3170R
   proton + eicosatetranoyl coenzyme a + malonyl-coa → co2 + coenzyme a + 3-oxo-docosa-10,13,16,19-all-cis-tetraenoyl coenzyme a  (endoplasmic reticulum)
   Genes: Elovl1 or Elovl2 or Elovl3 or Elovl4 or Elovl5 or LOC100763438 or Elovl7

1035. RE3171R
   proton + nicotinamide adenine dinucleotide phosphate - reduced + 3-oxo-docosa-10,13,16,19-all-cis-tetraenoyl coenzyme a ⇌ nicotinamide adenine dinucleotide phosphate + 3(s)-hydroxy-docosa-10,13,16,19-all-cis-tetraenoyl coenzyme a  (endoplasmic reticulum)
   Genes: Tecr

1036. RE3172R
   3(s)-hydroxy-docosa-10,13,16,19-all-cis-tetraenoyl coenzyme a ⇌ h2o + trans,cis,cis,cis,cis-2,10,13,16,19-docosapentaenoyl coenzyme a  (endoplasmic reticulum)
   Genes: Ehhadh

1037. RE3169R
   proton + nicotinamide adenine dinucleotide phosphate - reduced + trans,cis,cis,cis,cis-2,10,13,16,19-docosapentaenoyl coenzyme a ⇌ nicotinamide adenine dinucleotide phosphate + 10z,13z,16z,19z-docosatetraenoyl coenzyme a  (endoplasmic reticulum)
   Genes: Tecr

1038. RE3174R
   proton + 10z,13z,16z,19z-docosatetraenoyl coenzyme a + malonyl-coa → co2 + coenzyme a + 3-oxo-tetracosa-12,15,18,21-all-cis-tetraenoyl-coa  (endoplasmic reticulum)
   Genes: Elovl1 or Elovl2 or Elovl3 or Elovl4 or Elovl5 or LOC100763438 or Elovl7

1039. Long-Chain-Fatty-Acid Coenzyme A Ligase
   coenzyme a + docosapentaenoic acid + atp c10h12n5o13p3 ⇌ amp c10h12n5o7p + clupanodonyl coa + diphosphate  (endoplasmic reticulum)
   Genes: Acsl4 or Acsbg1 or Acsl3 or Acsbg2 or Slc27a2 or Acsl1 or Acsl6 or Acsl5

1040. fatty-acyl-CoA elongase (n-C24:5CoA)
   proton + clupanodonyl coa + malonyl-coa → co2 + coenzyme a + 3-oxo-(9z,12z,15z,18z,21z)-tetracosapentaenoyl-coa  (endoplasmic reticulum)
   Genes: Elovl2

1041. Hydroxysteroid 17-Beta Dehydrogenase 2 (n-C24:5CoA)
   proton + nicotinamide adenine dinucleotide phosphate - reduced + 3-oxo-(9z,12z,15z,18z,21z)-tetracosapentaenoyl-coa ⇌ nicotinamide adenine dinucleotide phosphate + 3r-hydroxy-(9z,12z,15z,18z,21z)-tetracosapentaenoyl-coa  (endoplasmic reticulum)
   Genes: Hsd17b12

1042. Hydroxy-Acyl-CoA Dehydrogenase (n-C24:5CoA)
   3r-hydroxy-(9z,12z,15z,18z,21z)-tetracosapentaenoyl-coa ⇌ h2o + (2e,9z,12z,15z,18z,21z)-tetracosahexaenoyl-coa  (endoplasmic reticulum)
   Genes: Hacd3 or Hacd2 or Hacd1 or Hacd4

1043. Trans-2,3-Enoyl-CoA Reductase (n-C24:5CoA)
   proton + nicotinamide adenine dinucleotide phosphate - reduced + (2e,9z,12z,15z,18z,21z)-tetracosahexaenoyl-coa ⇌ nicotinamide adenine dinucleotide phosphate + tetracosapentaenoyl coenzyme a, n-3  (endoplasmic reticulum)
   Genes: Tecr or Tecrl

1044. fatty acyl-CoA desaturase (n-C24:5CoA -> n-C24:6CoA)
   o2 + 2 proton + tetracosapentaenoyl coenzyme a, n-3 + 2 ferrocytochrome b5 → 2 h2o + tetracosahexaenoyl coenzyme a + 2 ferricytochrome b5  (endoplasmic reticulum)
   Genes: Fads2 or Fads3

1045. Long-Chain-Fatty-Acid- Coenzyme A Ligase
   coenzyme a + 6z,9z,12z,15z,18z,21z-tetracosahexaenoic acid + atp c10h12n5o13p3 ⇌ amp c10h12n5o7p + tetracosahexaenoyl coenzyme a + diphosphate  (endoplasmic reticulum)
   Genes: Slc27a2 or Acsl4 or Acsl3 or Acsl1 or Acsl5 or Acsl6

1046. Long-Chain-Fatty-Acid Coenzyme A Ligase
   coenzyme a + 9z,12z,15z,18z,21z-tetracosapentaenoic acid + atp c10h12n5o13p3 ⇌ amp c10h12n5o7p + tetracosapentaenoyl coenzyme a, n-3 + diphosphate  (endoplasmic reticulum)
   Genes: Acsl4 or Acsbg1 or Acsl3 or Acsbg2 or Slc27a2 or Acsl1 or Acsl6 or Acsl5

1047. RE3119R
   proton + nicotinamide adenine dinucleotide phosphate - reduced + 2-trans-7,10,13,16,19-all-cis-docosahexaenoyl-coa ⇌ nicotinamide adenine dinucleotide phosphate + clupanodonyl coa  (endoplasmic reticulum)
   Genes: Tecr

1048. Long-Chain-Fatty-Acid Coenzyme A Ligase
   coenzyme a + cervonic acid, c22:6 n-3 + atp c10h12n5o13p3 ⇌ amp c10h12n5o7p + cervonyl coenzyme a + diphosphate  (endoplasmic reticulum)
   Genes: Acsl4 or Acsbg1 or Acsl3 or Acsbg2 or Slc27a2 or Acsl1 or Acsl6 or Acsl5

1049. Long-Chain-Fatty-Acid Coenzyme A Ligase
   coenzyme a + 11z,14z,17z-eicosatrienoic acid + atp c10h12n5o13p3 ⇌ amp c10h12n5o7p + 11z,14z,17z-eicosatrienoyl coenzyme a + diphosphate  (endoplasmic reticulum)
   Genes: Acsl4 or Acsbg1 or Acsl3 or Acsbg2 or Slc27a2 or Acsl1 or Acsl6 or Acsl5

1050. Long-Chain-Fatty-Acid Coenzyme A Ligase
   coenzyme a + 13z,16z,19z-docosatrienoic acid + atp c10h12n5o13p3 ⇌ amp c10h12n5o7p + 13z,16z,19z-docosatrienoyl coenzyme a + diphosphate  (endoplasmic reticulum)
   Genes: Acsl4 or Acsbg1 or Acsl3 or Acsbg2 or Slc27a2 or Acsl1 or Acsl6 or Acsl5

1051. Long-Chain-Fatty-Acid Coenzyme A Ligase
   coenzyme a + dihomo-gamma-linolenic acid (n-6) + atp c10h12n5o13p3 ⇌ amp c10h12n5o7p + dihomo-gamma-linolenyl coenzyme a + diphosphate  (endoplasmic reticulum)
   Genes: Acsl4 or Acsbg1 or Acsl3 or Acsbg2 or Slc27a2 or Acsl1 or Acsl6 or Acsl5

1052. RE3104
   proton + nicotinamide adenine dinucleotide phosphate - reduced + (2E,8Z,11Z,14Z)-icosatetraenoyl-CoA(4-) ⇌ nicotinamide adenine dinucleotide phosphate + dihomo-gamma-linolenyl coenzyme a  (endoplasmic reticulum)
   Genes: Tecr

1053. RE3165R
   proton + dihomo-gamma-linolenyl coenzyme a + malonyl-coa → co2 + coenzyme a + 3-oxo-docosa-cis,cis,cis-10,13,16-trienoyl coenzyme a  (endoplasmic reticulum)
   Genes: Elovl1 or Elovl2 or Elovl3 or Elovl4 or Elovl5 or LOC100763438 or Elovl7

1054. RE3166R
   proton + nicotinamide adenine dinucleotide phosphate - reduced + 3-oxo-docosa-cis,cis,cis-10,13,16-trienoyl coenzyme a ⇌ nicotinamide adenine dinucleotide phosphate + 3(s)-hydroxy-10,13,16-all-cis-docosatrienoyl coenzyme a  (endoplasmic reticulum)
   Genes: Tecr

1055. RE3167R
   3(s)-hydroxy-10,13,16-all-cis-docosatrienoyl coenzyme a ⇌ h2o + trans,cis,cis,cis-2,10,13,16-docosatetraenoyl coenzyme a  (endoplasmic reticulum)
   Genes: Ehhadh

1056. RE3168R
   proton + nicotinamide adenine dinucleotide phosphate - reduced + trans,cis,cis,cis-2,10,13,16-docosatetraenoyl coenzyme a ⇌ nicotinamide adenine dinucleotide phosphate + 10z,13z,16z-docosatrienoyl coenzyme a  (endoplasmic reticulum)
   Genes: Tecr

1057. Long-Chain-Fatty-Acid Coenzyme A Ligase
   coenzyme a + (4z,7z,10z,13z,16z)-docosa-4,7,10,13,16-pentaenoic acid + atp c10h12n5o13p3 ⇌ amp c10h12n5o7p + docosa-4,7,10,13,16-pentaenoyl coenzyme a + diphosphate  (endoplasmic reticulum)
   Genes: Acsl4 or Acsbg1 or Acsl3 or Acsbg2 or Slc27a2 or Acsl1 or Acsl6 or Acsl5

1058. Long-Chain-Fatty-Acid Coenzyme A Ligase
   coenzyme a + 11z,14z-eicosadienoic acid + atp c10h12n5o13p3 ⇌ amp c10h12n5o7p + (11z,14z)-icosadienoyl coenzyme a + diphosphate  (endoplasmic reticulum)
   Genes: Acsl4 or Acsbg1 or Acsl3 or Acsbg2 or Slc27a2 or Acsl1 or Acsl6 or Acsl5

1059. RE3164R
   proton + nicotinamide adenine dinucleotide phosphate - reduced + trans,cis,cis-2,11,14-eicosatrienoyl coenzyme a ⇌ nicotinamide adenine dinucleotide phosphate + (11z,14z)-icosadienoyl coenzyme a  (endoplasmic reticulum)
   Genes: Tecr

1060. Long-Chain-Fatty-Acid Coenzyme A Ligase
   coenzyme a + 13z,16z-docosadienoic acid + atp c10h12n5o13p3 ⇌ amp c10h12n5o7p + 13z,16z-docosadienoyl coenzyme a + diphosphate  (endoplasmic reticulum)
   Genes: Acsl4 or Acsbg1 or Acsl3 or Acsbg2 or Slc27a2 or Acsl1 or Acsl6 or Acsl5

1061. Acyl Coenzyme A Oxidase
   o2 + hexacosanoyl coa n c260coa c47h82n7o17p3s → hydrogen peroxide + (2e)-hexacosenoyl coenzyme a  (peroxisome)
   Genes: Acox3 or Acox1

1062. Enoyl Coenzyme A Hydratase
   h2o + (2e)-hexacosenoyl coenzyme a → 3-hydroxyhexacosanoyl coenzyme a  (peroxisome)
   Genes: Ehhadh

1063. 3-Hydroxyacyl Coenzyme A Dehydrogenase
   nicotinamide adenine dinucleotide + 3-hydroxyhexacosanoyl coenzyme a → proton + nicotinamide adenine dinucleotide - reduced + 3 oxohexacosyl coa c47h80n7o18p3s  (peroxisome)
   Genes: Ehhadh or Hsd17b4

1064. acetyl-CoA acyltransferase (tetracosanoyl-CoA), peroxisomal
   coenzyme a + 3 oxohexacosyl coa c47h80n7o18p3s → acetyl-coa + Lignoceroyl coenzyme A  (peroxisome)
   Genes: LOC100754813 or LOC100753943

1065. Medium-Chain Acyl Coenzyme A Dehydrogenase
   flavin adenine dinucleotide oxidized + docosanoyl coenzyme a → flavin adenine dinucleotide reduced + (2e)-docosenoyl coenzyme a  (mitochondrion)
   Genes: Acadvl or Acadl or Acadm or Acad9

1066. Enoyl Coenzyme A Hydratase
   h2o + (2e)-docosenoyl coenzyme a → 3-hydroxydocosanoyl coenzyme a  (mitochondrion)
   Genes: Hadha or Echs1

1067. 3-Hydroxyacyl Coenzyme A Dehydrogenase
   nicotinamide adenine dinucleotide + 3-hydroxydocosanoyl coenzyme a → proton + nicotinamide adenine dinucleotide - reduced + 3-oxodocosanoyl coenzyme a  (mitochondrion)
   Genes: Hsd17b10 or Hadha or Hadh

1068. Acetyl Coenzyme A C-Acyltransferase
   coenzyme a + 3-oxodocosanoyl coenzyme a → acetyl-coa + arachidyl coenzyme a  (mitochondrion)
   Genes: Hadha or Hadhb or Acaa2

1069. Medium-Chain Acyl Coenzyme A Dehydrogenase
   flavin adenine dinucleotide oxidized + heneicosanoyl coenzyme a → flavin adenine dinucleotide reduced + (2e)-heneicosenoyl coenzyme a  (mitochondrion)
   Genes: Acadvl or Acadl or Acadm or Acad9

1070. Enoyl Coenzyme A Hydratase
   h2o + (2e)-heneicosenoyl coenzyme a → 3-hydroxyheneicosanoyl coenzyme a  (mitochondrion)
   Genes: Hadha or Echs1

1071. 3-Hydroxyacyl Coenzyme A Dehydrogenase
   nicotinamide adenine dinucleotide + 3-hydroxyheneicosanoyl coenzyme a → proton + nicotinamide adenine dinucleotide - reduced + 3-oxoheneicosanoyl coenzyme a  (mitochondrion)
   Genes: Hsd17b10 or Hadha or Hadh

1072. Acetyl Coenzyme A C-Acyltransferase
   coenzyme a + 3-oxoheneicosanoyl coenzyme a → acetyl-coa + nonadecanoyl coenzyme a  (mitochondrion)
   Genes: Hadha or Hadhb or Acaa2

1073. Medium-Chain Acyl Coenzyme A Dehydrogenase
   flavin adenine dinucleotide oxidized + nonadecanoyl coenzyme a → flavin adenine dinucleotide reduced + (2e)-nonadecenoyl coenzyme a  (mitochondrion)
   Genes: Acadvl or Acadl or Acadm or Acad9

1074. Enoyl Coenzyme A Hydratase
   h2o + (2e)-nonadecenoyl coenzyme a → 3-hydroxynonadecanoyl coenzyme a  (mitochondrion)
   Genes: Hadha or Echs1

1075. 3-Hydroxyacyl Coenzyme A Dehydrogenase
   nicotinamide adenine dinucleotide + 3-hydroxynonadecanoyl coenzyme a → proton + nicotinamide adenine dinucleotide - reduced + 3-oxononadecanoyl coenzyme a  (mitochondrion)
   Genes: Hsd17b10 or Hadha or Hadh

1076. Acetyl Coenzyme A C-Acyltransferase
   coenzyme a + 3-oxononadecanoyl coenzyme a → acetyl-coa + heptadecanoyl coa  (mitochondrion)
   Genes: Hadha or Hadhb or Acaa2

1077. Medium-Chain Acyl Coenzyme A Dehydrogenase
   flavin adenine dinucleotide oxidized + Docosenoyl-CoA → flavin adenine dinucleotide reduced + trans,cis-2,13-docosadienoyl coenzyme a  (mitochondrion)
   Genes: Acadvl or Acadl or Acadm or Acad9

1078. Enoyl Coenzyme A Hydratase
   h2o + trans,cis-2,13-docosadienoyl coenzyme a → 3(s)-hydroxy-13cis-docosenoyl coenzyme a  (mitochondrion)
   Genes: Hadha or Echs1

1079. 3-Hydroxyacyl Coenzyme A Dehydrogenase
   nicotinamide adenine dinucleotide + 3(s)-hydroxy-13cis-docosenoyl coenzyme a → proton + nicotinamide adenine dinucleotide - reduced + 3-oxo-13cis-docosenoyl-coa  (mitochondrion)
   Genes: Hsd17b10 or Hadha or Hadh

1080. Acetyl Coenzyme A C-Acyltransferase
   coenzyme a + 3-oxo-13cis-docosenoyl-coa → acetyl-coa + 11z-eicosenoyl coenzyme a  (mitochondrion)
   Genes: Hadha or Hadhb or Acaa2

1081. Medium-Chain Acyl Coenzyme A Dehydrogenase
   flavin adenine dinucleotide oxidized + 11z-eicosenoyl coenzyme a → flavin adenine dinucleotide reduced + trans,cis-2,11-eicosadienoyl coenzyme a  (mitochondrion)
   Genes: Acadvl or Acadl or Acadm or Acad9

1082. Enoyl Coenzyme A Hydratase
   h2o + trans,cis-2,11-eicosadienoyl coenzyme a → 3(s)-hydroxy-11-cis-eicosenoyl coenzyme a  (mitochondrion)
   Genes: Hadha or Echs1

1083. 3-Hydroxyacyl Coenzyme A Dehydrogenase
   nicotinamide adenine dinucleotide + 3(s)-hydroxy-11-cis-eicosenoyl coenzyme a → proton + nicotinamide adenine dinucleotide - reduced + (11Z)-3-oxoicosa-11-enoyl-CoA  (mitochondrion)
   Genes: Hsd17b10 or Hadha or Hadh

1084. Acetyl Coenzyme A C-Acyltransferase
   coenzyme a + (11Z)-3-oxoicosa-11-enoyl-CoA → acetyl-coa + octadecenoyl-coa (n-c18:1coa)  (mitochondrion)
   Genes: Hadha or Hadhb or Acaa2

1085. Beta oxidation fatty acid
   h2o + coenzyme a + nicotinamide adenine dinucleotide + flavin adenine dinucleotide oxidized + octadecenoyl-coa (n-c18:1coa) → acetyl-coa + proton + nicotinamide adenine dinucleotide - reduced + flavin adenine dinucleotide reduced + 7z-hexadecenoyl coenzyme a  (mitochondrion)
   Genes: (Acadl or Acadvl) and Hadha and Hadhb

1086. Long-Chain-Acyl Coenzyme A Dehydrogenase
   flavin adenine dinucleotide oxidized + octadecenoyl-coa (n-c18:1coa) → flavin adenine dinucleotide reduced + (2E,9Z)-octadecadienoyl-CoA(4-)  (mitochondrion)
   Genes: Acadl or Acad9

1087. Medium-Chain Acyl Coenzyme A Dehydrogenase
   flavin adenine dinucleotide oxidized + 13z-eicosenoyl coenzyme a → flavin adenine dinucleotide reduced + trans,cis-2,13-eicosadienoyl coenzyme a  (mitochondrion)
   Genes: Acadvl or Acadl or Acadm or Acad9

1088. Enoyl Coenzyme A Hydratase
   h2o + trans,cis-2,13-eicosadienoyl coenzyme a → 3(s)-hydroxy-13-cis-eicosenoyl coenzyme a  (mitochondrion)
   Genes: Hadha or Echs1

1089. 3-Hydroxyacyl Coenzyme A Dehydrogenase
   nicotinamide adenine dinucleotide + 3(s)-hydroxy-13-cis-eicosenoyl coenzyme a → proton + nicotinamide adenine dinucleotide - reduced + (13Z)-3-oxoicosenoyl-CoA(4-)  (mitochondrion)
   Genes: Hsd17b10 or Hadha or Hadh

1090. Acetyl Coenzyme A C-Acyltransferase
   coenzyme a + (13Z)-3-oxoicosenoyl-CoA(4-) → acetyl-coa + cis-vaccenoyl CoA  (mitochondrion)
   Genes: Hadha or Hadhb or Acaa2

1091. Acyl Coenzyme A Oxidase
   o2 + 17z-hexacosenoyl coenzyme a → hydrogen peroxide + trans,cis-2,17-hexacosadienoyl coenzyme a  (peroxisome)
   Genes: Acox3 or Acox1

1092. Enoyl Coenzyme A Hydratase
   h2o + trans,cis-2,17-hexacosadienoyl coenzyme a → 3(s)-hydroxy-hexacosenoyl coenzyme a  (peroxisome)
   Genes: Ehhadh

1093. 3-Hydroxyacyl Coenzyme A Dehydrogenase
   nicotinamide adenine dinucleotide + 3(s)-hydroxy-hexacosenoyl coenzyme a → proton + nicotinamide adenine dinucleotide - reduced + 3-oxo-hexacosenoyl coenzyme a  (peroxisome)
   Genes: Ehhadh or Hsd17b4

1094. Acetyl Coenzyme A C-Acyltransferase
   coenzyme a + 3-oxo-hexacosenoyl coenzyme a → acetyl-coa + nervonyl coenzyme a  (peroxisome)
   Genes: LOC100754813 or Myo5b

1095. acyl-CoA oxidase (n-9,C24:1)
   o2 + nervonyl coenzyme a → hydrogen peroxide + trans,cis-2,15-tetracosadienoyl-coa  (peroxisome)
   Genes: Acox1

1096. 3-hydroxyacyl-CoA dehydratase (n-9,C24:1)
   h2o + trans,cis-2,15-tetracosadienoyl-coa ⇌ (3R,15Z)-3-hydroxytetracosenoyl-CoA(4-)  (peroxisome)
   Genes: Hsd17b4 or Ehhadh

1097. 3-hydroxyacyl-CoA dehydrogenase (n-9,C24:1)
   nicotinamide adenine dinucleotide + (3R,15Z)-3-hydroxytetracosenoyl-CoA(4-) → proton + nicotinamide adenine dinucleotide - reduced + 3-oxo-docosa-7,10,13,16-all-cis-tetraenoyl-coa  (peroxisome)
   Genes: Hsd17b4 or Ehhadh

1098. acetyl-CoA C-acyltransferase (n-9,C24:1)
   coenzyme a + 3-oxo-docosa-7,10,13,16-all-cis-tetraenoyl-coa → acetyl-coa + Docosenoyl-CoA  (peroxisome)
   Genes: LOC100754813 or LOC100753943

1099. acyl-CoA oxidase (n-9,C22:1)
   o2 + Docosenoyl-CoA → hydrogen peroxide + trans,cis-2,13-docosadienoyl-coa  (peroxisome)
   Genes: Acox1

1100. 3-hydroxyacyl-CoA dehydratase (n-9,C22:1)
   h2o + trans,cis-2,13-docosadienoyl-coa ⇌ 3(s)-hydroxy-13cis-docosenoyl-coa  (peroxisome)
   Genes: Hsd17b4 or Ehhadh

1101. 3-hydroxyacyl-CoA dehydrogenase (n-9,C22:1)
   nicotinamide adenine dinucleotide + 3(s)-hydroxy-13cis-docosenoyl-coa → proton + nicotinamide adenine dinucleotide - reduced + 3-oxo-13cis-docosenoyl-coa  (peroxisome)
   Genes: Hsd17b4 or Ehhadh

1102. Acetyl Coenzyme A C-Acyltransferase
   coenzyme a + 3-oxo-13cis-docosenoyl-coa → acetyl-coa + 11z-eicosenoyl coenzyme a  (peroxisome)
   Genes: LOC100754813

1103. Acyl Coenzyme A Oxidase
   o2 + 11z-eicosenoyl coenzyme a → hydrogen peroxide + trans,cis-2,11-eicosadienoyl-coa  (peroxisome)
   Genes: Acox3 or Acox1

1104. 3-hydroxyacyl-CoA dehydratase (n-9,C20:1)
   h2o + trans,cis-2,11-eicosadienoyl-coa ⇌ 3(s)-hydroxy-11-cis-eicosenoyl-coa  (peroxisome)
   Genes: Hsd17b4 or Ehhadh

1105. 3-hydroxyacyl-CoA dehydrogenase (n-9,C20:1)
   nicotinamide adenine dinucleotide + 3(s)-hydroxy-11-cis-eicosenoyl-coa → proton + nicotinamide adenine dinucleotide - reduced + (11Z)-3-oxoicosa-11-enoyl-CoA  (peroxisome)
   Genes: Hsd17b4 or Ehhadh

1106. acetyl-CoA C-acyltransferase (n-9,C20:1)
   coenzyme a + (11Z)-3-oxoicosa-11-enoyl-CoA → acetyl-coa + 9-octadecenoyl coenzyme a  (peroxisome)
   Genes: LOC100754813 or LOC100753943

1107. peroxisomal acyl-CoA thioesterase (C18:1)
   h2o + 9-octadecenoyl coenzyme a → proton + coenzyme a + octadecenoate (n-c18:1); cis-9-octadecenoate  (peroxisome)
   Genes: Them5 or LOC100773433

1108. fatty-acid--CoA ligase (n-C18:1)
   coenzyme a + atp c10h12n5o13p3 + octadecenoate (n-c18:1); cis-9-octadecenoate → diphosphate + amp c10h12n5o7p + 9-octadecenoyl coenzyme a  (peroxisome)
   Genes: Acsl1 or Acsl3 or Acsl4 or Acsl5 or Acsl6 or Acsbg1 or Acsbg2 or LOC100773414

1109. Acyl Coenzyme A Oxidase
   o2 + 13z-eicosenoyl coenzyme a → hydrogen peroxide + trans,cis-2,13-eicosadienoyl coenzyme a  (peroxisome)
   Genes: Acox3 or Acox1

1110. Enoyl Coenzyme A Hydratase
   h2o + trans,cis-2,13-eicosadienoyl coenzyme a → 3(s)-hydroxy-13-cis-eicosenoyl coenzyme a  (peroxisome)
   Genes: Ehhadh

1111. 3-Hydroxyacyl Coenzyme A Dehydrogenase
   nicotinamide adenine dinucleotide + 3(s)-hydroxy-13-cis-eicosenoyl coenzyme a → proton + nicotinamide adenine dinucleotide - reduced + (13Z)-3-oxoicosenoyl-CoA(4-)  (peroxisome)
   Genes: Hsd17b4 or Ehhadh

1112. Acetyl Coenzyme A C-Acyltransferase
   coenzyme a + (13Z)-3-oxoicosenoyl-CoA(4-) → acetyl-coa + cis-vaccenoyl CoA  (peroxisome)
   Genes: LOC100754813

1113. Enoyl Coenzyme A Hydratase
   6 h2o + 6 coenzyme a + 6 nicotinamide adenine dinucleotide + 5 flavin adenine dinucleotide oxidized + 9e-tetradecenoyl coenzyme a → 7 acetyl-coa + 6 proton + 6 nicotinamide adenine dinucleotide - reduced + 5 flavin adenine dinucleotide reduced  (mitochondrion)
   Genes: Hsd17b10 or Acadvl or Acadl or Acadm or Echs1 or Hadhb or Acaa2 or Acad9

1114. Enoyl Coenzyme A Hydratase
   8 h2o + 8 coenzyme a + 8 nicotinamide adenine dinucleotide + 7 flavin adenine dinucleotide oxidized + 13z-octadecenoyl coenzyme a → 9 acetyl-coa + 8 proton + 8 nicotinamide adenine dinucleotide - reduced + 7 flavin adenine dinucleotide reduced  (mitochondrion)
   Genes: Hsd17b10 or Acadvl or Acadl or Acadm or Echs1 or Hadhb or Acaa2 or Acad9

1115. Enoyl Coenzyme A Hydratase
   8 h2o + 8 coenzyme a + 8 nicotinamide adenine dinucleotide + 7 flavin adenine dinucleotide oxidized + 9e-octadecenoic acid → 9 acetyl-coa + 8 proton + 8 nicotinamide adenine dinucleotide - reduced + 7 flavin adenine dinucleotide reduced  (mitochondrion)
   Genes: Hsd17b10 or Acadvl or Acadl or Acadm or Echs1 or Hadhb or Acaa2 or Acad9

1116. Enoyl Coenzyme A Hydratase
   8 h2o + 8 coenzyme a + 8 nicotinamide adenine dinucleotide + 7 flavin adenine dinucleotide oxidized + (7Z)-octadecenoyl-CoA → 9 acetyl-coa + 8 proton + 8 nicotinamide adenine dinucleotide - reduced + 7 flavin adenine dinucleotide reduced  (mitochondrion)
   Genes: Hsd17b10 or Acadvl or Acadl or Acadm or Echs1 or Hadhb or Acaa2 or Acad9

1117. Enoyl Coenzyme A Hydratase
   9 h2o + 9 coenzyme a + 9 nicotinamide adenine dinucleotide + 8 flavin adenine dinucleotide oxidized + 9z-eicosenoyl coenzyme a → 10 acetyl-coa + 9 proton + 9 nicotinamide adenine dinucleotide - reduced + 8 flavin adenine dinucleotide reduced  (mitochondrion)
   Genes: Hsd17b10 or Acadvl or Acadl or Acadm or Echs1 or Hadhb or Acaa2 or Acad9

1118. Enoyl Coenzyme A Hydratase
   9 h2o + 9 coenzyme a + 9 nicotinamide adenine dinucleotide + 7 flavin adenine dinucleotide oxidized + 8z,11z-eicosadienoyl coenzyme a → 10 acetyl-coa + 9 proton + 9 nicotinamide adenine dinucleotide - reduced + 7 flavin adenine dinucleotide reduced  (mitochondrion)
   Genes: Hsd17b10 or Acadvl or Acadl or Acadm or Echs1 or Hadhb or Acaa2 or Acad9